163_or_mb1_mdr_rdr_dp_mb2_lib_bz_fix (JorgeAEP/JorgeEspejel_MasterThesis): Fatty acid activation
Organism: an organism or community that the file does not name
7 reactions and 2 genes.
The model file names no subsystems; reactions are grouped by the subsystem or pathway that their identifiers have in BiGG, VMH, KEGG or MetaCyc, so a group may be only a fragment of its pathway.

reaction | equation | compartment | EC | gene rule | PMID
FACOAL160: Fatty acid  CoA ligase  hexadecanoate | ATP + CoA + Hexadecanoate (n-C16:0) → AMP + Palmitoyl-CoA (n-C16:0CoA) + Diphosphate | cytosol | 6.2.1.3 | PLDIME_03577 or PLDIME_03578 | -
FACOAL161: Fatty acid  CoA ligase  hexadecenoate | ATP + CoA + Hexadecenoate (n-C16:1) → AMP + Hexadecenoyl-CoA (n-C16:1CoA) + Diphosphate | cytosol | - | PLDIME_03577 or PLDIME_03578 | -
FACOAL180: Fatty acid  CoA ligase  octadecanoate | ATP + CoA + Octadecanoate (n-C18:0) → AMP + Diphosphate + Stearoyl-CoA (n-C18:0CoA) | cytosol | 6.2.1.3 | PLDIME_03577 or PLDIME_03578 | -
FACOAL181: Fatty acid  CoA ligase  octadecenoate | ATP + CoA + Octadecenoate (n-C18:1) → AMP + Octadecenoyl-CoA (n-C18:1CoA) + Diphosphate | cytosol | - | PLDIME_03577 or PLDIME_03578 | -
FACOAL1812: Fatty-acid--CoA ligase | ATP + CoA + Vaccenic acid → AMP + Diphosphate + Vaccenyl coenzyme A | cytosol | - | PLDIME_03577 or PLDIME_03578 | -
FACOAL1821: Linoleic acid:CoA ligase (AMP-forming) | ATP + CoA + Linoleic acid (all cis C18:2) n-6 → AMP + Linoleic coenzyme A + Diphosphate | cytosol | 6.2.1.3 | PLDIME_03577 or PLDIME_03578 | -
FACOAL80: Fatty-acid--CoA ligase (octanoate) | ATP + CoA + Octanoate (n-C8:0) → AMP + Octanoyl-CoA (n-C8:0CoA) + Diphosphate | cytosol | 6.2.1.3 | PLDIME_03577 or PLDIME_03578 | -

Genes: PLDIME_03577, PLDIME_03578